Glutathione metabolism in Azospira oryzae (strain ATCC BAA-33 / DSM 13638 / PS)
Subsystem of Path2Models BMID000000140236, a genome-scale metabolic model of Azospira oryzae (strain ATCC BAA-33 / DSM 13638 / PS). It holds 18 reactions and 24 genes.
The model assigns no subsystems; reactions are grouped by the KEGG pathway of their KEGG reaction, so a group may be only a fragment of its pathway. Arrows are two-way because the pipeline did not curate directions.

reaction | equation | compartment | EC | gene rule | PMID
MNXR4895_i: S-adenosylmethioninamine:spermidine 3-aminopropyltransferase | H(+) + 5'-S-methyl-5'-thioadenosine + spermine(4+) <-> spermidine(3+) + S-adenosylmethioninaminium | intracellular | 2.5.1.16, 2.5.1.22 | Dsui_2757 | -
MNXR4892_i: S-adenosylmethioninamine:putrescine 3-aminopropyltransferase | H(+) + spermidine(3+) + 5'-S-methyl-5'-thioadenosine <-> putrescine + S-adenosylmethioninaminium | intracellular | 2.5.1.16 | Dsui_2757 or MetaCyc_GHAS_1838_MONOMER or MetaCyc_GHAS_2756_MONOMER | -
MNXR60752_i: S-adenosylmethioninamine:cadaverine 3-aminopropyltransferase | H(+) + 5'-S-methyl-5'-thioadenosine + aminopropylcadaverine <-> S-adenosylmethioninaminium + cadaverine | intracellular | 2.5.1.16 | Dsui_2757 | -
MNXR3986_i: L-ornithine carboxy-lyase (putrescine-forming) | H(+) + L-ornithinium(1+) <-> putrescine + CO(2) | intracellular | 4.1.1.17 | MetaCyc_GHAS_1245_MONOMER | -
MNXR31729_i: Isocitrate:NADP+ oxidoreductase (decarboxylating) | CO(2) + 2-oxoglutarate + NADPH <-> NADP(+) + isocitrate(3-) | intracellular | 1.1.1.42 | Dsui_3295 or Dsui_3296 | -
MNXR2826_i: glutathione:NADP+ oxidoreductase | H(+) + glutathione disulfide(2-) + NADPH <-> NADP(+) + 2 glutathione | intracellular | 1.6.4.2, 1.8.1.7 | MetaCyc_GHAS_2219_MONOMER | -
MNXR2828_i: glutathione:hydrogen-peroxide oxidoreductase | hydrogen peroxide + 2 glutathione <-> glutathione disulfide(2-) + 2 H2O | intracellular | 1.11.1.9 | Dsui_0256 or Dsui_1119 or MetaCyc_GHAS_256_MONOMER or MetaCyc_GHAS_1119_MONOMER | -
MNXR59453_i: glutathione:lipid-hydroperoxide oxidoreductase | lipid + glutathione disulfide(2-) + 2 H2O <-> alkyl hydroperoxide + 2 glutathione | intracellular | 1.11.1.12 | MetaCyc_GHAS_256_MONOMER or MetaCyc_GHAS_1119_MONOMER | -
MNXR2832_i: gamma-L-glutamyl-L-cysteine:glycine ligase (ADP-forming) | H(+) + glutathione + ADP + phosphate <-> glycine + ATP + L-gamma-glutamyl-L-cysteinate(1-) | intracellular | 6.3.2.3 | Dsui_0746 or MetaCyc_GHAS_746_MONOMER | -
MNXR32879_i: L-glutamate:L-cysteine gamma-ligase (ADP-forming) | H(+) + L-gamma-glutamyl-L-cysteinate(1-) + ADP + phosphate <-> ATP + L-cysteine zwitterion + L-glutamate | intracellular | 6.3.2.2 | Dsui_0747 or MetaCyc_GHAS_747_MONOMER | -
MNXR718_i: L-cysteinylglycine dipeptidase | H2O + L-cysteinylglycine <-> glycine + L-cysteine zwitterion | intracellular | 3.4.11.1, 3.4.11.2, 3.4.11.23, 3.4.13.-, 3.4.13.18, 3.4.13.3 | Dsui_2287 or Dsui_3536 or Dsui_2777 or MetaCyc_GHAS_3536_MONOMER | -
MNXR15854_i: R04951 | H2O + R-S-Cysteinylglycine <-> S-alkyl-L-cysteine + glycine | intracellular | 3.4.11.1, 3.4.11.2, 3.4.11.23, 3.4.13.- | Dsui_2287 or Dsui_3536 or Dsui_2777 | -
MNXR48635_i: (5-Glutamyl)-peptide:amino-acid 5-glutamyltransferase | H2O + R-S-Glutathione <-> H(+) + R-S-Cysteinylglycine + L-glutamate | intracellular | 2.3.2.2 | Dsui_0417 | -
MNXR31648_i: glutathione gamma-glutamylaminopeptidase | H2O + glutathione <-> L-cysteinylglycine + L-glutamate | intracellular | 2.3.2.2, 3.4.11.4, 3.4.19.13 | Dsui_0417 | -
MNXR54737_i: glutathione:L-amino-acid 5-glutamyltransferase | H(+) + an L-amino acid + glutathione <-> 5-L-glutamyl amino acid + L-cysteinylglycine | intracellular | 2.3.2.2 | Dsui_0417 or MetaCyc_GHAS_417_MONOMER | -
MNXR54280_i: (5-L-Glutamyl)-L-amino-acid 5-glutamyltransferase (cyclizing) | H(+) + an L-amino acid + 5-oxo-L-prolinate <-> 5-L-glutamyl amino acid | intracellular | 2.3.2.4 | - | -
MNXR33124_i: 5-oxo-L-proline amidohydrolase (ATP-hydrolysing) | 2 H2O + ATP + 5-oxo-L-prolinate <-> H(+) + ADP + L-glutamate + phosphate | intracellular | 3.5.2.9 | - | -
MNXR51629_i: RX:glutathione R-transferase | hexyl group + R-S-Glutathione <-> glutathione + RX | intracellular | 2.5.1.18 | Dsui_0685 or Dsui_0688 or Dsui_3332 | -